Cardiolipin Biosynthesis CL(a-13:0/a-13:0/i-19:0/i-13:0)[rac] (SMP0408102)

Organism: Mus musculus
Category: Metabolite Pathway / Metabolic

Summary
Cardiolipin (CL) is an important component of the inner mitochondrial membrane where it constitutes about 20% of the total lipid composition. It is essential for the optimal function of numerous enzymes that are involved in mitochondrial energy metabolism (Wikipedia). Cardiolipin biosynthesis occurs mainly in the mitochondria, but there also exists an alternative synthesis route for CDP-diacylglycerol that takes place in the endoplasmic reticulum. This second route may supplement this pathway. All membrane-localized enzymes are coloured dark green in the image. First, dihydroxyacetone phosphate (or glycerone phosphate) from glycolysis is used by the cytosolic enzyme glycerol-3-phosphate dehydrogenase [NAD(+)] to synthesize sn-glycerol 3-phosphate. Second, the mitochondrial outer membrane enzyme glycerol-3-phosphate acyltransferase esterifies an acyl-group to the sn-1 position of sn-glycerol 3-phosphate to form 1-acyl-sn-glycerol 3-phosphate (lysophosphatidic acid or LPA). Third, the enzyme 1-acyl-sn-glycerol-3-phosphate acyltransferase converts LPA into phosphatidic acid (PA or 1,2-diacyl-sn-glycerol 3-phosphate) by esterifying an acyl-group to the sn-2 position of the glycerol backbone. PA is then transferred to the inner mitochondrial membrane to continue cardiolipin synthesis. Fourth, magnesium-dependent phosphatidate cytidylyltransferase catalyzes the conversion of PA into CDP-diacylglycerol. Fifth, CDP-diacylglycerol--glycerol-3-phosphate 3-phosphatidyltransferase synthesizes phosphatidylglycerophosphate (PGP). Sixth, phosphatidylglycerophosphatase and protein-tyrosine phosphatase dephosphorylates PGP to form phosphatidylglycerol (PG). Last, cardiolipin synthase catalyzes the synthesis of cardiolipin by transferring a phosphatidyl group from a second CDP-diacylglycerol to PG. It requires a divalent metal cation cofactor.

References
PMID 3027100, PMID 3755721, PMID 3015943, PMID 1721057, PMID 16682971, PMID 16141072